Cardiolipin Biosynthesis CL(i-13:0/a-13:0/i-24:0/a-15:0)[rac] (PW573385)

Organism: Bos taurus
Category: Metabolic
Propagated by homology from PW363591

Summary
Cardiolipin (CL) is an important component of the inner mitochondrial membrane where it constitutes about 20% of the total lipid composition. It is essential for the optimal function of numerous enzymes that are involved in mitochondrial energy metabolism (Wikipedia). Cardiolipin biosynthesis occurs mainly in the mitochondria, but there also exists an alternative synthesis route for CDP-diacylglycerol that takes place in the endoplasmic reticulum. This second route may supplement this pathway. All membrane-localized enzymes are coloured dark green in the image. First, dihydroxyacetone phosphate (or glycerone phosphate) from glycolysis is used by the cytosolic enzyme glycerol-3-phosphate dehydrogenase [NAD(+)] to synthesize sn-glycerol 3-phosphate. Second, the mitochondrial outer membrane enzyme glycerol-3-phosphate acyltransferase esterifies an acyl-group to the sn-1 position of sn-glycerol 3-phosphate to form 1-acyl-sn-glycerol 3-phosphate (lysophosphatidic acid or LPA). Third, the enzyme 1-acyl-sn-glycerol-3-phosphate acyltransferase converts LPA into phosphatidic acid (PA or 1,2-diacyl-sn-glycerol 3-phosphate) by esterifying an acyl-group to the sn-2 position of the glycerol backbone. PA is then transferred to the inner mitochondrial membrane to continue cardiolipin synthesis. Fourth, magnesium-dependent phosphatidate cytidylyltransferase catalyzes the conversion of PA into CDP-diacylglycerol. Fifth, CDP-diacylglycerol--glycerol-3-phosphate 3-phosphatidyltransferase synthesizes phosphatidylglycerophosphate (PGP). Sixth, phosphatidylglycerophosphatase and protein-tyrosine phosphatase dephosphorylates PGP to form phosphatidylglycerol (PG). Last, cardiolipin synthase catalyzes the synthesis of cardiolipin by transferring a phosphatidyl group from a second CDP-diacylglycerol to PG. It requires a divalent metal cation cofactor.

Proteins
Glycerol-3-phosphate dehydrogenase [NAD(+)], cytoplasmic (GPD1, Q5EA88); Glycerol-3-phosphate dehydrogenase [NAD(+)], cytoplasmic (GPD1, Q2HJE6); Phosphatidate cytidylyltransferase 2 (CDS2, A0JNC1); CDP-diacylglycerol--glycerol-3-phosphate 3-phosphatidyltransferase, mitochondrial (PGS1, Q2KJ28); Glycerol-3-phosphate acyltransferase; 1-Acyl-sn-glycerol-3-phosphate acyltransferase epsilon; Phosphatidylglycerophosphatase and protein-tyrosine phosphatase 1; Cardiolipin synthase

Genes in the diagram
GPAM, AGPAT4, PTPMT1, CRLS1

Metabolites
Anteisotridecanoyl-CoA; CDP-DG(i-13:0/a-13:0); CDP-DG(i-24:0/a-15:0); Coenzyme A; Cytidine monophosphate; Cytidine triphosphate; Dihydroxyacetone phosphate; Glycerol 3-phosphate; Hydrogen Ion; Isotridecanoyl-CoA; LysoPA(i-13:0/0:0); NAD; NADH; PA(i-13:0/a-13:0); PG(16:0/16:0); PGP(i-13:0/a-13:0); Phosphate; Pyrophosphate; Water

Reactions among these elements
1. Dihydroxyacetone phosphate + NADH => Glycerol 3-phosphate + NAD; catalyst: Glycerol-3-phosphate dehydrogenase [NAD(+)], cytoplasmic (GPD1)
2. Isotridecanoyl-CoA + Glycerol 3-phosphate => Coenzyme A + LysoPA(i-13:0/0:0); catalyst: Glycerol-3-phosphate acyltransferase
3. LysoPA(i-13:0/0:0) + Anteisotridecanoyl-CoA => PA(i-13:0/a-13:0) + Coenzyme A; catalyst: 1-Acyl-sn-glycerol-3-phosphate acyltransferase epsilon
4. Cytidine triphosphate + PA(i-13:0/a-13:0) => Pyrophosphate + CDP-DG(i-13:0/a-13:0); catalyst: Phosphatidate cytidylyltransferase 2
5. CDP-DG(i-13:0/a-13:0) + Glycerol 3-phosphate => PGP(i-13:0/a-13:0) + Cytidine monophosphate; catalyst: CDP-diacylglycerol--glycerol-3-phosphate 3-phosphatidyltransferase, mitochondrial